One subsystem of ClAceto2 (MartinsMednis/ModeRator), a genome-scale metabolic model of Clostridium acetobutylicum ATCC 824: 4 reactions and 4 genes.

- 0.49 H+ + D-Glucose 1-phosphate + dTTP <-> Diphosphate + dTDP-glucose in the cytoplasm. dTTP:alpha-D-glucose-1-phosphate thymidylyltransferase (EC 2.7.7.24), encoded by CAC2333.
- dTDP-glucose -> H2O + 4,6-Dideoxy-4-oxo-dTDP-D-glucose in the cytoplasm. dTDPglucose 4,6-hydro-lyase (EC 4.2.1.46), encoded by CAC2332.
- 4,6-Dideoxy-4-oxo-dTDP-D-glucose <-> dTDP-4-dehydro-6-deoxy-L-mannose in the cytoplasm. dTDP-4-dehydro-6-deoxy-D-glucose 3,5-epimerase (EC 5.1.3.13), encoded by CAC2331.
- NADP+ + dTDP-6-deoxy-L-mannose <-> NADPH + H+ + dTDP-4-dehydro-6-deoxy-L-mannose in the cytoplasm. dTDP-6-deoxy-L-mannose:NADP+ 4-oxidoreductase (EC 1.1.1.133), encoded by Unassigned.

Genes: CAC2333, Unassigned, CAC2332, CAC2331

Subsystem: polyketide sugar unit biosynthesis|streptomycin biosynthesis